# Nitrogen metabolism - Wolbachia endosymbiont of Ostrinia furnacalis
KEGG pathway wex00910
Organism: Wolbachia endosymbiont of Ostrinia furnacalis (Prokaryotes > Bacteria > Alphaproteobacteria > Wolbachia)
The steps and any description are KEGG's general ones. This genome's genes are matched to them by orthology.
Class: Metabolism > Energy metabolism

Reactions:
- Ammonia => L-Glutamine. ATP + L-Glutamate + Ammonia <=> ADP + Orthophosphate + L-Glutamine (R00253, EC 6.3.1.2). Catalysed by glutamine synthetase: M1L25_000454.
- L-Glutamate <=> Ammonia. L-Glutamate + NAD+ + H2O <=> 2-Oxoglutarate + Ammonia + NADH + H+ (R00243, EC 1.4.1.2). Catalysed by glutamate dehydrogenase: M1L25_000396.
